Arginine and proline metabolism - Corynebacterium diphtheriae CDCE 8392
KEGG pathway cdd00330
Organism: Corynebacterium diphtheriae CDCE 8392 (Prokaryotes > Bacteria > Actinomycetota > Corynebacterium)
Derived from the reference map by orthology, which does not show that the pathway is active here.
Class: Metabolism > Amino acid metabolism

Proline biosynthesis, glutamate => proline (module M00015, partly present):
1) L-Glutamate => L-Glutamyl 5-phosphate. ATP + L-Glutamate <=> ADP + L-Glutamyl 5-phosphate (R00239, EC 2.7.2.11). Catalysed by glutamate 5-kinase: proB (CDCE8392_1673).
2) L-Glutamyl 5-phosphate => L-Glutamate 5-semialdehyde. L-Glutamate 5-semialdehyde + Orthophosphate + NADP+ <=> L-Glutamyl 5-phosphate + NADPH + H+ (R03313, EC 1.2.1.41). Catalysed by glutamate-5-semialdehyde dehydrogenase: proA (CDCE8392_1672).
3) L-Glutamate 5-semialdehyde <=> (S)-1-Pyrroline-5-carboxylate. L-Glutamate 5-semialdehyde <=> (S)-1-Pyrroline-5-carboxylate + H2O (R03314). Non-enzymatic.
4) (S)-1-Pyrroline-5-carboxylate <=> L-Proline. Reaction R01251. No gene is listed for this step.
